Cardiolipin Biosynthesis CL(12:0/i-14:0/i-17:0/i-21:0) (SMP0268206)

Organism: Mus musculus
Category: Metabolite Pathway / Metabolic

Summary
Cardiolipin (CL) is an important component of the inner mitochondrial membrane where it constitutes about 20% of the total lipid composition. It is essential for the optimal function of numerous enzymes that are involved in mitochondrial energy metabolism (Wikipedia). Cardiolipin biosynthesis occurs mainly in the mitochondria, but there also exists an alternative synthesis route for CDP-diacylglycerol that takes place in the endoplasmic reticulum. This second route may supplement this pathway. All membrane-localized enzymes are coloured dark green in the image. First, dihydroxyacetone phosphate (or glycerone phosphate) from glycolysis is used by the cytosolic enzyme glycerol-3-phosphate dehydrogenase [NAD(+)] to synthesize sn-glycerol 3-phosphate. Second, the mitochondrial outer membrane enzyme glycerol-3-phosphate acyltransferase esterifies an acyl-group to the sn-1 position of sn-glycerol 3-phosphate to form 1-acyl-sn-glycerol 3-phosphate (lysophosphatidic acid or LPA). Third, the enzyme 1-acyl-sn-glycerol-3-phosphate acyltransferase converts LPA into phosphatidic acid (PA or 1,2-diacyl-sn-glycerol 3-phosphate) by esterifying an acyl-group to the sn-2 position of the glycerol backbone. PA is then transferred to the inner mitochondrial membrane to continue cardiolipin synthesis. Fourth, magnesium-dependent phosphatidate cytidylyltransferase catalyzes the conversion of PA into CDP-diacylglycerol. Fifth, CDP-diacylglycerol--glycerol-3-phosphate 3-phosphatidyltransferase synthesizes phosphatidylglycerophosphate (PGP). Sixth, phosphatidylglycerophosphatase and protein-tyrosine phosphatase dephosphorylates PGP to form phosphatidylglycerol (PG). Last, cardiolipin synthase catalyzes the synthesis of cardiolipin by transferring a phosphatidyl group from a second CDP-diacylglycerol to PG. It requires a divalent metal cation cofactor.

Reactions among these elements
1. Dihydroxyacetone phosphate + NADH => Glycerol 3-phosphate + NAD; enzyme: Glycerol-3-phosphate dehydrogenase [NAD(+)], cytoplasmic (Gpd1)
2. Lauroyl-CoA + Glycerol 3-phosphate => Coenzyme A + LysoPA(12:0/0:0); enzyme: Glycerol-3-phosphate acyltransferase (Gpam), glycerol-3-phosphate acyltransferase

Proteins
Glycerol-3-phosphate dehydrogenase [NAD(+)], cytoplasmic (Gpd1, P13707); Glycerol-3-phosphate dehydrogenase [NAD(+)], cytoplasmic (Gpd1, Q5DTS5); 1-Acyl-sn-glycerol-3-phosphate acyltransferase epsilon (Agpat5, Q9D1E8); 1-acyl-sn-glycerol-3-phosphate acyltransferase epsilon (Agpat5, Q8CGN6); Phosphatidate cytidylyltransferase 2 (Cds2, Q99L43); Phosphatidate cytidylyltransferase 2 (Cds2, Q6NSU1); CDP-diacylglycerol--glycerol-3-phosphate 3-phosphatidyltransferase, mitochondrial (Pgs1, Q8BHF7); CDP-diacylglycerol--glycerol-3-phosphate 3-phosphatidyltransferase, mitochondrial (Pgs1, Q8R4R7); Phosphatidylglycerophosphatase and protein-tyrosine phosphatase 1 (Ptpmt1, Q66GT5); Phosphatidylglycerophosphatase and protein-tyrosine phosphatase 1 (Ptpmt1, Q9D622); Glycerol-3-phosphate acyltransferase; Cardiolipin synthase

Genes in the diagram
Gpam, Crls1

Metabolites
CDP-DG(i-17:0/i-21:0); Coenzyme A; Cytidine monophosphate; Cytidine triphosphate; Dihydroxyacetone phosphate; Glycerol 3-phosphate; Hydrogen Ion; Isotetradecanoyl-CoA; Lauroyl-CoA; LysoPA(12:0/0:0); NAD; NADH; PG(16:0/16:0); Phosphate; Pyrophosphate; Water

References
PMID 3027100, PMID 3755721, PMID 3015943, PMID 1721057, PMID 16682971, PMID 16141072